FNED7-bin-1_model_KBase_model (celawson87/reverseEcology): Inositol phosphate metabolism
Organism: an organism or community that the file does not name
3 reactions and 3 genes.
The model file names no subsystems; reactions are grouped by the subsystem or pathway that their identifiers have in BiGG, VMH, KEGG or MetaCyc, so a group may be only a fragment of its pathway.

- H2O + Inositol 1-phosphate → Phosphate + L-Inositol in the cytosol_0. 1D myo Inositol 1 phosphate phosphohydrolase (EC 3.1.3.25), encoded by FNED7-bin-1.genome.CDS.2719.
- H2O + Phytate ⇌ Phosphate + H+ + Inositol 1,2,3,5,6-pentakisphosphate in the cytosol_0. myo inositol hexakisphosphate 4 phosphohydrolase (EC 3.1.3.26, 3.1.3.62), encoded by FNED7-bin-1.genome.CDS.2819 or FNED7-bin-1.genome.CDS.1819.
- H2O + Inositol 4-phosphate → Phosphate + L-Inositol in the cytosol_0. 1D myo Inositol 4 phosphate phosphohydrolase (EC 3.1.3.25), encoded by FNED7-bin-1.genome.CDS.2719.

Genes: FNED7-bin-1.genome.CDS.2719, FNED7-bin-1.genome.CDS.2819, FNED7-bin-1.genome.CDS.1819